Vitamin D metabolism in Homo sapiens
Subsystem of blankName (saracardoso/Metabolic_Models), a genome-scale metabolic model of Homo sapiens. It holds 28 reactions and 10 genes.

reaction | equation | compartment | EC | gene rule | PMID
MAR02117 | H+ + NADPH + O2 + vitamin D3 -> calcidiol + H2O + NADP+ | mitochondria | 1.14.13.- | CYP2E1 or CYP27A1 | 7937829 Closed in the default model.
MAR02138 | calcidiol + H+ + NADPH + O2 -> (24R)-24,25-dihydroxycalciol + H2O + NADP+ | mitochondria | 1.14.13.126 | CYP24A1 | 12466393, 12485911
MAR02140 | (24R)-24,25-dihydroxycalciol + H+ + NADH + O2 -> calcitetrol + H2O + NAD+ | mitochondria | 1.14.13.126 | CYP24A1 | - Closed in the default model.
MAR02143 | calcitetrol + H+ + NADPH + O2 -> 24-oxo-1alpha,25-dihydroxyvitamin D3 + 2 H2O + NADP+ | mitochondria | 1.14.13.- | COQ6 or CYP2E1 or CYP4V2 | -
MAR02145 | 24-oxo-1alpha,25-dihydroxyvitamin D3 + H+ + NADPH + O2 -> 24-oxo-1alpha,23,25-trihydroxyvitamin D3 + H2O + NADP+ | mitochondria | 1.14.13.- | COQ6 or CYP2E1 or CYP4V2 | 11012668
MAR08006 | (24R)-24,25-dihydroxycalciol + H+ + NADPH + O2 -> calcitetrol + H2O + NADP+ | mitochondria | - | - | - Closed in the default model.
RE1309M | (24R)-24,25-dihydroxycalciol + H+ + NADH + O2 -> 23S,25,26-trihydroxyvitamin D3 + H2O + NAD+ | mitochondria | 3.4.24.16 | CYP24A1 | 11012668
MAR02134 | 23S,25,26-trihydroxyvitamin D3 + O2 -> 25-hydroxyvitamin D3-26,23-lactol + H2O2 | mitochondria | 1.14.13.- | COQ6 or CYP2E1 or CYP4V2 | 11012668
MAR02136 | 25-hydroxyvitamin D3-26,23-lactol + O2 -> 25-hydroxyvitamin D3-26,23-lactone + H2O2 | mitochondria | 1.14.13.- | COQ6 or CYP2E1 or CYP4V2 | 11012668
MAR08008 | calcidiol + H+ + NADPH + O2 -> calcitriol + H2O + NADP+ | mitochondria | - | LRP2 and CUBN and CYP27B1 and GC | - Closed in the default model.
MAR02130 | 23s,25-dihydroxyvitamin D3 + H2O + NADP+ -> calcidiol + H+ + NADPH + O2 | mitochondria | 1.14.13.- | COQ6 or CYP2E1 or CYP4V2 | 11012668 Closed in the default model.
MAR02132 | 23s,25-dihydroxyvitamin D3 + H+ + NADH + O2 -> 23S,25,26-trihydroxyvitamin D3 + H2O + NAD+ | mitochondria | 1.14.13.- | COQ6 or CYP2E1 or CYP4V2 | 11012668 Closed in the default model.
MAR07996 | H+ + NADPH + O2 + vitamin D2 -> 25-hydroxyvitamin D2 + H2O + NADP+ | mitochondria | 1.14.13.15 | CYP27A1 | -
MAR07999 | 25-hydroxyvitamin D2 + H+ + NADPH + O2 -> 24R,25-dihyoxyvitamin D2 + H2O + NADP+ | mitochondria | 1.14.13.126 | CYP24A1 | -
MAR08004 | 25-hydroxyvitamin D2 + H+ + NADPH + O2 -> 1-alpha,25-dihydroxyvitamin D2 + H2O + NADP+ | mitochondria | - | LRP2 and CUBN and CYP27B1 and GC | - Closed in the default model.
MAR08011 | previtamin D3 -> provitamin D3 | cytosol | - | - | - Closed in the default model.
MAR02114 | provitamin D3 -> vitamin D3 | cytosol | - | - | -
MAR02115 | H+ + NADPH + O2 + vitamin D3 -> calcidiol + H2O + NADP+ | cytosol | 1.14.13.159 | CYP2R1 | 15465040, 7937829
MAR02118 | calcidiol + H+ + NADPH + O2 -> calcitriol + H2O + NADP+ | cytosol | 1.14.13.13 | LRP2 and CUBN and CYP27B1 and GC | 11856765, 12855575
MAR02129 | calcidiol + H+ + NADPH + O2 -> 23s,25-dihydroxyvitamin D3 + H2O + NADP+ | cytosol | 1.14.13.- | COQ6 or CYP2E1 or CYP4V2 | 11012668
MAR02131 | 23s,25-dihydroxyvitamin D3 + H+ + NADH + O2 -> 23S,25,26-trihydroxyvitamin D3 + H2O + NAD+ | cytosol | 1.14.13.- | COQ6 or CYP2E1 or CYP4V2 | 11012668
MAR02133 | 23S,25,26-trihydroxyvitamin D3 + O2 -> 25-hydroxyvitamin D3-26,23-lactol + H2O2 | cytosol | 1.14.13.- | COQ6 or CYP2E1 or CYP4V2 | 11012668
MAR02135 | 25-hydroxyvitamin D3-26,23-lactol + O2 -> 25-hydroxyvitamin D3-26,23-lactone + H2O2 | cytosol | 1.14.13.- | COQ6 or CYP2E1 or CYP4V2 | 11012668
MAR02137 | calcidiol + H+ + NADPH + O2 -> (24R)-24,25-dihydroxycalciol + H2O + NADP+ | cytosol | 1.14.13.126 | CYP24A1 | 12466393, 12485911
MAR02139 | (24R)-24,25-dihydroxycalciol + H+ + NADH + O2 -> calcitetrol + H2O + NAD+ | cytosol | 1.14.13.126 | CYP24A1 | -
MAR02142 | calcitetrol + H+ + NADPH + O2 -> 24-oxo-1alpha,25-dihydroxyvitamin D3 + 2 H2O + NADP+ | cytosol | 1.14.13.- | COQ6 or CYP2E1 or CYP4V2 | -
MAR02144 | 24-oxo-1alpha,25-dihydroxyvitamin D3 + H+ + NADPH + O2 -> 24-oxo-1alpha,23,25-trihydroxyvitamin D3 + H2O + NADP+ | cytosol | 1.14.13.- | COQ6 or CYP2E1 or CYP4V2 | 11012668
MAR08014 | previtamin D3 -> vitamin D3 | cytosol | - | - | - Closed in the default model.

Genes: CYP2R1, CYP2E1, CYP27A1, LRP2, CUBN, CYP27B1, GC, COQ6, CYP4V2, CYP24A1